One subsystem of Automatically generated model for Zebrafish-Muscle-dko - Zebrafish-Muscle-dko (SimonLammmm/ad-pd-retinoid), a genome-scale metabolic model of an organism or community that the file does not name: 5 reactions.
The model file names no subsystems; reactions are grouped by the subsystem or pathway that their identifiers have in BiGG, VMH, KEGG or MetaCyc, so a group may be only a fragment of its pathway.

1. citrate hydro-lyase (cis-aconitate-forming) [mitochondria], EC 4.2.1.3
   Citrate <=> H2O + Cis-Aconitate  (mitochondrial matrix)
   KEGG R01325

2. isocitrate hydro-lyase (cis-aconitate-forming) [mitochondria], EC 4.2.1.3
   H2O + Cis-Aconitate <=> Isocitrate  (mitochondrial matrix)
   KEGG R01900

3. succinyl-CoA:enzyme N6-(dihydrolipoyl)lysine S-succinyltransferase [mitochondria], EC 2.3.1.61
   Succinyl-CoA + Dihydrolipoamide-E <=> CoA + S-Succinyldihydrolipoamide-E  (mitochondrial matrix)
   KEGG R02570

4. 2-oxoglutarate dehydrogenase E1 component, putative / oxoglutarate decarboxylase, putative / alpha-ketoglutaric dehydrogenase, putative [mitochondria], EC 1.2.4.2
   2-Oxoglutarate + Thiamine diphosphate => CO2 + 3-Carboxy-1-hydroxypropyl-ThPP  (mitochondrial matrix)
   KEGG R00621

5. 2-oxoglutarate dehydrogenase E1 component, putative / oxoglutarate decarboxylase, putative / alpha-ketoglutaric dehydrogenase, putative [mitochondria], EC 1.2.4.2
   3-Carboxy-1-hydroxypropyl-ThPP + Lipoamide-E => Thiamine diphosphate + S-Succinyldihydrolipoamide-E  (mitochondrial matrix)
   KEGG R03316

Subsystem: Citrate cycle (TCA cycle)